Ubiquinone and other terpenoid-quinone biosynthesis in Lactobacillus rhamnosus (strain ATCC 53103 / GG)
Subsystem of Path2Models BMID000000142023, a genome-scale metabolic model of Lactobacillus rhamnosus (strain ATCC 53103 / GG). It holds 9 reactions and 7 genes.
The model assigns no subsystems; reactions are grouped by the KEGG pathway of their KEGG reaction, so a group may be only a fragment of its pathway. Arrows are two-way because the pipeline did not curate directions.

1. (1R,6R)-6-hydroxy-2-succinylcyclohexa-2,4-diene-1-carboxylate hydrolyase (2-succinylbenzoate-forming), EC 4.2.1.113
   2-succinatobenzoate + H2O <-> (1R,6R)-2-(3-carboxylatopropanoyl)-6-hydroxycyclohexa-2,4-diene-1-carboxylate  (intracellular)
   Genes: LGG_00433

2. 4-hydroxy-3-polyprenylbenzoate carboxy-lyase, EC 4.1.1.-
   H(+) + 4-Hydroxy-3-polyprenylbenzoate <-> CO(2) + 2-Polyprenylphenol  (intracellular)
   Genes: LGG_02656 or LGG_02657

3. 3-octaprenyl-4-hydroxybenzoate carboxy-lyase, EC 4.1.1.-
   H(+) + 4-hydroxy-3-octaprenylbenzoate <-> CO(2) + 2-octaprenylphenol  (intracellular)
   Genes: LGG_02656 or LGG_02657 or MetaCyc_GCGS_2621_MONOMER

4. R04987, EC 1.14.13.-
   3-(all-trans-octaprenyl)benzene-1,2-diol + H2O + NADP(+) <-> H(+) + 2-octaprenylphenol + dioxygen + NADPH  (intracellular)

5. all-trans-polyprenyl diphosphate:1,4-dihydroxy-2-naphthoate polyprenyltransferase, EC 2.5.1.74
   1,4-dihydroxy-2-naphthoate + all-trans-Octaprenyl diphosphate <-> diphosphate(3-) + CO(2) + 2-Demethylmenaquinone  (intracellular)
   Genes: LGG_02181

6. R06858, EC 2.5.1.-
   1,4-dihydroxy-2-naphthoate + Phytyl diphosphate <-> diphosphate(3-) + CO(2) + demethylphylloquinone  (intracellular)
   Genes: LGG_02181

7. all-trans-octaprenyl-diphosphate:4-hydroxybenzoate 3-octaprenyltransferase, EC 2.5.1.-, 2.5.1.39
   4-hydroxybenzoate + all-trans-Octaprenyl diphosphate <-> diphosphate(3-) + 4-hydroxy-3-octaprenylbenzoate  (intracellular)

8. L-tyrosine:2-oxoglutarate aminotransferase, EC 2.6.1.1, 2.6.1.5, 2.6.1.57, 2.6.1.9
   2-oxoglutarate + L-tyrosine zwitterion <-> 3-(4-hydroxyphenyl)pyruvate + L-glutamate  (intracellular)
   Genes: LGG_01435 or LGG_01446

9. S-adenosyl-L-methionine:3-(all-trans-octaprenyl)benzene-1,2-diol 2-O-methyltransferase, EC 2.1.1.222, 2.1.1.64
   H(+) + 2-methoxy-6-(all-trans-octaprenyl)phenol + S-adenosyl-L-homocysteine <-> S-adenosyl-L-methionine + 3-(all-trans-octaprenyl)benzene-1,2-diol  (intracellular)